One subsystem of Path2Models BMID000000141174, a genome-scale metabolic model of Neorickettsia sennetsu (strain Miyayama): 5 reactions and 4 genes.
The model assigns no subsystems; reactions are grouped by the KEGG pathway of their KEGG reaction, so a group may be only a fragment of its pathway. Arrows are two-way because the pipeline did not curate directions.

1. L-Glutamate:ammonia ligase (ADP-forming), EC 6.3.1.2
   H(+) + L-glutamine zwitterion + ADP + phosphate ⇌ NH4(+) + ATP + L-glutamate  (intracellular)
   Genes: NSE_0350 or NSE_0696

2. L-glutamate:NAD+ oxidoreductase (deaminating), EC 1.4.1.2, 1.4.1.3, 1.4.1.4
   H2O + NAD(+) + L-glutamate ⇌ H(+) + NADH(2-) + NH4(+) + 2-oxoglutarate  (intracellular)
   Genes: NSE_0514 or NSE_0758

3. L-glutamate:NAD+ oxidoreductase (transaminating), EC 1.4.1.14
   H(+) + NADH(2-) + 2-oxoglutarate + L-glutamine zwitterion ⇌ NAD(+) + 2 L-glutamate  (intracellular)
   Genes: NSE_0514 or NSE_0758

4. L-Glutamate:NADP+ oxidoreductase (transaminating), EC 1.4.1.13
   H(+) + 2-oxoglutarate + L-glutamine zwitterion + NADPH ⇌ NADP(+) + 2 L-glutamate  (intracellular)
   Genes: NSE_0514 or NSE_0758

5. L-Glutamate:NADP+ oxidoreductase (deaminating), EC 1.4.1.13, 1.4.1.2, 1.4.1.3, 1.4.1.4
   H2O + NADP(+) + L-glutamate ⇌ H(+) + NH4(+) + 2-oxoglutarate + NADPH  (intracellular)
   Genes: NSE_0514 or NSE_0758

Genes: NSE_0514, NSE_0758, NSE_0350, NSE_0696

Subsystem: Nitrogen metabolism